# Phospholipid Biosynthesis CL(10:0/10:0/10:0/10:0) (SMP0553640)

Organism: Campylobacter showae CSUNSWCD
Category: Metabolite Pathway / Metabolic
Propagated by homology from SMP0001758

## Description
Phospholipids are membrane components in E. coli. The major phospholipids of E. coli are phosphatidylethanolamine, phosphatidylglycerol, and cardiolipin. All phospholipids contain sn-glycerol-3-phosphate esterified with fatty acids at the sn-1 and sn-2 positions. The reaction starts from a glycerone phosphate (dihydroxyacetone phosphate) produced in glycolysis. The glycerone phosphate is transformed into an sn-glycerol 3-phosphate (glycerol 3 phosphate) by NADPH-driven glycerol-3-phosphate dehydrogenase. sn-Glycerol 3-phosphate is transformed to a 1-acyl-sn-glycerol 3-phosphate (lysophosphatidic acid). This can be achieved by an sn-glycerol-3-phosphate acyltransferase that interacts either with a long-chain acyl-CoA or with an acyl-[acp]. The 1-acyl-sn-glycerol 3-phosphate is transformed into a 1,2-diacyl-sn-glycerol 3-phosphate (phosphatidic acid) through a 1-acylglycerol-3-phosphate O-acyltransferase. This compound is then converted into a CPD-diacylglycerol through a CTP phosphatidate cytididyltransferase. CPD-diacylglycerol can be transformed either into an L-1-phosphatidylserine or an L-1-phosphatidylglycerol-phosphate through a phosphatidylserine synthase or a phosphatidylglycerophosphate synthase, respectively. The L-1-phosphatidylserine transforms into L-1-phosphatidylethanolamine through a phosphatidylserine decarboxylase. On the other hand, L-1-phosphatidylglycerol-phosphate gets transformed into an L-1-phosphatidyl-glycerol through a phosphatidylglycerophosphatase. These 2 products combine to produce a cardiolipin and an ethanolamine. The L-1 phosphatidyl-glycerol can also interact with cardiolipin synthase resulting in a glycerol and a cardiolipin.